Cardiolipin Biosynthesis CL(14:0/22:6(4Z,7Z,10Z,13Z,16Z,19Z)/22:6(4Z,7Z,10Z,13Z,16Z,19Z)/18:4(6Z,9Z,12Z,15Z)) (SMP0221521)

Organism: Homo sapiens
Category: Metabolite Pathway / Metabolic

Description
Cardiolipin (CL) is an important component of the inner mitochondrial membrane where it constitutes about 20% of the total lipid composition. It is essential for the optimal function of numerous enzymes that are involved in mitochondrial energy metabolism (Wikipedia). Cardiolipin biosynthesis occurs mainly in the mitochondria, but there also exists an alternative synthesis route for CDP-diacylglycerol that takes place in the endoplasmic reticulum. This second route may supplement this pathway. All membrane-localized enzymes are coloured dark green in the image. First, dihydroxyacetone phosphate (or glycerone phosphate) from glycolysis is used by the cytosolic enzyme glycerol-3-phosphate dehydrogenase [NAD(+)] to synthesize sn-glycerol 3-phosphate. Second, the mitochondrial outer membrane enzyme glycerol-3-phosphate acyltransferase esterifies an acyl-group to the sn-1 position of sn-glycerol 3-phosphate to form 1-acyl-sn-glycerol 3-phosphate (lysophosphatidic acid or LPA). Third, the enzyme 1-acyl-sn-glycerol-3-phosphate acyltransferase converts LPA into phosphatidic acid (PA or 1,2-diacyl-sn-glycerol 3-phosphate) by esterifying an acyl-group to the sn-2 position of the glycerol backbone. PA is then transferred to the inner mitochondrial membrane to continue cardiolipin synthesis. Fourth, magnesium-dependent phosphatidate cytidylyltransferase catalyzes the conversion of PA into CDP-diacylglycerol. Fifth, CDP-diacylglycerol--glycerol-3-phosphate 3-phosphatidyltransferase synthesizes phosphatidylglycerophosphate (PGP). Sixth, phosphatidylglycerophosphatase and protein-tyrosine phosphatase dephosphorylates PGP to form phosphatidylglycerol (PG). Last, cardiolipin synthase catalyzes the synthesis of cardiolipin by transferring a phosphatidyl group from a second CDP-diacylglycerol to PG. It requires a divalent metal cation cofactor.

Reactions among these elements
1. Dihydroxyacetone phosphate + NADH => Glycerol 3-phosphate + NAD; catalysed by Glycerol-3-phosphate dehydrogenase [NAD(+)], cytoplasmic (GPD1)
2. CDP-DG(14:0/18:1(9Z)) + Glycerol 3-phosphate => PGP(14:0/18:1(9Z)) + Cytidine monophosphate; catalysed by CDP-diacylglycerol--glycerol-3-phosphate 3-phosphatidyltransferase, mitochondrial
3. Tetradecanoyl-CoA  + Glycerol 3-phosphate => Coenzyme A + LysoPA(14:0/0:0); catalysed by Glycerol-3-phosphate acyltransferase (GPAM), glycerol-3-phosphate acyltransferase
4. LysoPA(14:0/0:0) + Oleoyl-CoA => Coenzyme A + PA(14:0/18:1(9Z)); catalysed by 1-Acyl-sn-glycerol-3-phosphate acyltransferase epsilon

Proteins
Glycerol-3-phosphate dehydrogenase [NAD(+)], cytoplasmic (GPD1, P21695); 1-Acyl-sn-glycerol-3-phosphate acyltransferase epsilon (AGPAT5, Q9NUQ2); Phosphatidate cytidylyltransferase 2 (CDS2, O95674); CDP-diacylglycerol--glycerol-3-phosphate 3-phosphatidyltransferase, mitochondrial (PGS1, Q32NB8); Phosphatidylglycerophosphatase and protein-tyrosine phosphatase 1 (PTPMT1, Q8WUK0); Cardiolipin synthase (CRLS1, Q9UJA2); Glycerol-3-phosphate acyltransferase

Genes in the diagram
GPAM

Metabolites
CDP-DG(14:0/18:1(9Z)); Coenzyme A; Cytidine monophosphate; Cytidine triphosphate; Dihydroxyacetone phosphate; Glycerol 3-phosphate; Hydrogen Ion; LysoPA(14:0/0:0); NAD; NADH; Oleoyl-CoA; PA(14:0/18:1(9Z)); PG(16:0/16:0); PGP(14:0/18:1(9Z)); Phosphate; Pyrophosphate; Tetradecanoyl-CoA ; Water

References
PMID 16678169, PMID 21173190, PMID 22409430, PMID 18238778, PMID 16460752, PMID 24549054, PMID 7772607, PMID 14702039, PMID 17974005